AGORA2 Bordetella hinzii OH87 BAL007II: Benzoate degradation
Organism: Bordetella hinzii OH87 BAL007II
7 reactions and 13 genes.

1. 2-Oxo-2,5-dihydrofuran-5-acetate delta3-delat2-isomerase, EC 5.3.3.4
   Muconolactone ⇌ 5-Oxo-4,5-dihydrofuran-2-acetate  (cytosol)
   Genes: g.240068.CDS.4405

2. 3-oxoadipate enol-lactone hydrolase, EC 3.1.1.24
   5-Oxo-4,5-dihydrofuran-2-acetate + H2O → 3-Oxoadipate + H+  (cytosol)
   Genes: g.240068.CDS.4288 or g.240068.CDS.2679 or g.240068.CDS.4315

3. protocatechuate 3,4-dioxygenase, EC 1.13.11.3
   Protocatechuate + O2 → 3-Carboxy-cis,cis-muconate + 2 H+  (cytosol)
   Genes: g.240068.CDS.764 or g.240068.CDS.601

4. 2-Carboxy-2,5-dihydro-5-oxofuran-2-acetate lyase (decyclizing), EC 5.5.1.2
   2-Carboxy-2,5-dihydro-5-oxofuran-2-acetate ⇌ 3-Carboxy-cis,cis-muconate + H+  (cytosol)
   Genes: g.240068.CDS.315

5. 1,2-dihydrodihydroxybenzoate dehydrogenase, EC 1.3.1.25
   cis-1,2-dihydroxycyclohexa-3,5-diene-1-carboxylate + NAD+ → Catechol + CO2 + H+ + NADH  (cytosol)
   Genes: g.240068.CDS.3217 or g.240068.CDS.3279

6. 4-carboxymuconolactone decarboxylase, EC 4.1.1.44
   2-Carboxy-2,5-dihydro-5-oxofuran-2-acetate + H+ → 5-Oxo-4,5-dihydrofuran-2-acetate + CO2  (cytosol)
   Genes: g.240068.CDS.479 or g.240068.CDS.3439 or g.240068.CDS.212

7. muconate cycloisomerase, EC 5.5.1.1
   cis,cis-Muconate + H+ ⇌ mucolactone  (cytosol)
   Genes: g.240068.CDS.3308

Genes: g.240068.CDS.4405, g.240068.CDS.764, g.240068.CDS.601, g.240068.CDS.3217, g.240068.CDS.3279, g.240068.CDS.479, g.240068.CDS.3439, g.240068.CDS.212, g.240068.CDS.3308, g.240068.CDS.4288, g.240068.CDS.2679, g.240068.CDS.4315, g.240068.CDS.315